Valine, leucine and isoleucine degradation in Eggerthella lenta (metagenomic species pangenome msp_0573)
Subsystem of Gut microbiome atlas model msp_0573, a genome-scale metabolic model of Eggerthella lenta (metagenomic species pangenome msp_0573). It holds 10 reactions.
The model file names no subsystems; reactions are grouped by the subsystem or pathway that their identifiers have in BiGG, VMH, KEGG or MetaCyc, so a group may be only a fragment of its pathway.

reaction | equation | compartment | EC | gene rule | PMID
Propanoyl-CoA:acetyl-CoA C-acyltransferase | CoA + 2-Methylacetoacetyl-CoA -> Acetyl-CoA + Propionyl-CoA | cytosol | 2.3.1.16 | - | -
L-Leucine:2-oxoglutarate aminotransferase | 2-Oxoglutarate + L-Leucine <-> L-Glutamate + 4MOP | cytosol | 2.6.1.42, 2.6.1.6, 2.6.1.67 | - | -
L-Valine:2-oxoglutarate aminotransferase | 2-Oxoglutarate + L-Valine <-> L-Glutamate + 3-Methyl-2-oxobutanoate | cytosol | 2.6.1.42, 2.6.1.6 | - | -
L-Isoleucine:2-oxoglutarate aminotransferase | 2-Oxoglutarate + L-Isoleucine <-> L-Glutamate + 3MOP | cytosol | 2.6.1.42 | - | -
L-3-Amino-isobutanoate:2-oxoglutarate aminotransferase | 2-Oxoglutarate + L-3-Amino-isobutyrate <-> L-Glutamate + 3-Oxo-2-methylpropanoate | cytosol | 2.6.1.22 | - | -
(S)-Methylmalonate semialdehyde:NAD+ oxidoreductase | H2O + NAD + 3-Oxo-2-methylpropanoate -> NADH + 2 H+ + Methylmalonate | cytosol | 1.2.1.3 | - | -
3-Hydroxyisopentyl-CoA hydro-lyase | 3-Hydroxyisovaleryl-CoA -> H2O + Dimethylacryloyl-CoA | cytosol | 4.2.1.17 | - | -
3-Methylbutanoyl-CoA:(acceptor) 2,3-oxidoreductase | FADH2 + Dimethylacryloyl-CoA -> FAD + Isovaleryl-CoA | cytosol | 1.3.99.3, 1.3.99.10 | - | -
(2S,3S)-3-Hydroxy-2-methylbutanoyl-CoA hydro-liase | 2-methyl-3-hydroxy-butyryl-CoA <-> H2O + Tiglyl-CoA | cytosol | 4.2.1.17 | - | -
(S)-3-Hydroxyisobutyryl-CoA hydro-lyase | H2O + Methacrylyl-CoA <-> (S)-3-Hydroxyisobutyryl-CoA | cytosol | 4.2.1.17 | - | -